AGORA2 Prevotella melaninogenica ATCC 25845: Nucleotide salvage pathway
Organism: Prevotella melaninogenica ATCC 25845
4 reactions and 3 genes.
Reactions are grouped by the subsystem they have in other AGORA2 strains.

1. Adenine Phosphoribosyltransferase, EC 2.4.2.7, 2.4.2.8
   Adenine + 5-Phospho-alpha-D-ribose 1-diphosphate => AMP + Diphosphate  (cytoplasm)
   Genes: g.2241.peg.1845

2. Guanine Phosphoribosyltransferase, EC 2.4.2.22, 2.4.2.7, 2.4.2.8
   Guanine + 5-Phospho-alpha-D-ribose 1-diphosphate => GMP + Diphosphate  (cytoplasm)
   Genes: g.2241.peg.1328

3. Hypoxanthine Phosphoribosyltransferase (Hypoxanthine), EC 2.4.2.8
   Hypoxanthine + 5-Phospho-alpha-D-ribose 1-diphosphate => IMP + Diphosphate  (cytoplasm)
   Genes: g.2241.peg.1328

4. uracil phosphoribosyltransferase, EC 2.4.2.9
   5-Phospho-alpha-D-ribose 1-diphosphate + uracil => Diphosphate + UMP  (cytoplasm)
   Genes: g.2241.peg.673 and unknown gene